Cofactor and Prosthetic Group Biosynthesis in Bacteroides sp.
Subsystem of Bacteroides sp. 1_1_6 (cgj-tang/MAMBO_MCMC_run), a genome-scale metabolic model of Bacteroides sp.. It holds 70 reactions and 68 genes.
The model file names no subsystems; reactions are grouped by the subsystem or pathway that their identifiers have in BiGG, VMH, KEGG or MetaCyc, so a group may be only a fragment of its pathway.

reaction | equation | compartment | EC | gene rule | PMID
ACPS1: acyl-carrier protein synthase | apoprotein + CoA -> acyl carrier protein + H+ + adenosine 3',5'-bismonophosphate(4-) | cytosol | 2.7.8.7 | - | -
AOXSr2: 8-amino-7-oxononanoate synthase (pimeloyl-ACP) | L-alanine + H+ + Pimeloyl-ACP <-> 8-Amino-7-oxononanoate + acyl carrier protein + CO2 | cytosol | 2.3.1.47 | 469586.3.peg.4485 [g117] or 469586.3.peg.609 [g118] | -
AMAOTr: adenosylmethionine-8-amino-7-oxononanoate transaminase | 8-Amino-7-oxononanoate + S-Adenosyl-L-methionine <-> S-Adenosyl-4-methylthio-2-oxobutanoate + 7,8-Diaminononanoate | cytosol | 2.6.1.62 | 0000000.0.peg.4484 [g106] | -
DBTS: dethiobiotin synthase | ATP + CO2 + 7,8-Diaminononanoate -> ADP + Dethiobiotin + 3 H+ + phosphate | cytosol | 6.3.3.3 | 0000000.0.peg.4488 [g217] | -
BTS4: Biotin synthase | S-Adenosyl-L-methionine + Dethiobiotin + Sulfur -> Biotin + 5-Deoxyadenosine + H+ + L-methionine | cytosol | 2.8.1.6 | 0000000.0.peg.4484 [g106] | -
AOXSr: 8-amino-7-oxononanoate synthase | L-alanine + H+ + Pimeloyl-CoA <-> 8-Amino-7-oxononanoate + CO2 + CoA | cytosol | 2.3.1.47 | 0000000.0.peg.4485 [g115] or 0000000.0.peg.609 [g116] | -
ADCS: 4-amino-4-deoxychorismate synthase | chorismate + L-glutamine -> 4-amino-4-deoxychorismate + L-glutamate(1-) | cytosol | 2.6.1.85 | 0000000.0.peg.1021 [g54] or 0000000.0.peg.1021 [g54] or 0000000.0.peg.700 [g55] | -
ADCL: 4-aminobenzoate synthase | 4-amino-4-deoxychorismate -> 4-Aminobenzoate + H+ + pyruvate | cytosol | 4.1.3.38 | 0000000.0.peg.699 [g53] | -
DHPS2: dihydropteroate synthase | 4-Aminobenzoate + 6-hydroxymethyl-dihydropterin pyrophosphate -> Dihydropteroate + Diphosphate | cytosol | 2.5.1.15 | 469586.3.peg.3448 [g241] | -
DHFS: dihydrofolate synthase | ATP + Dihydropteroate + L-glutamate(1-) -> ADP + 7,8-Dihydrofolate + H+ + phosphate | cytosol | 6.3.2.12 | 0000000.0.peg.5001 [g229] | -
DHFR: dihydrofolate reductase | 7,8-Dihydrofolate + H+ + NADPH <-> NADP+ + 5,6,7,8-Tetrahydrofolate | cytosol | 1.5.1.3 | 0000000.0.peg.3283 [g227] or 0000000.0.peg.3833 [g228] | -
DXPS: 1-deoxy-D-xylulose 5-phosphate synthase | Glyceraldehyde 3-phosphate + H+ + pyruvate -> CO2 + 1-deoxy-D-xylulose 5-phosphate | cytosol | 4.1.3.37 | 0000000.0.peg.2313 [g260] or 0000000.0.peg.4441 [g261] | -
PDX5PS: Pyridoxine 5-phosphate synthase | 1-deoxy-D-xylulose 5-phosphate + NAD+ + O-Phospho-4-hydroxy-L-threonine -> CO2 + 2 H2O + H+ + NADH + Pyridoxine 5'-phosphate + phosphate | cytosol | 2.6.99.2 | 469586.3.peg.2506 [g569] | -
PDX5PO2: pyridoxine 5-phosphate oxidase (anaerboic | NAD+ + Pyridoxine 5'-phosphate -> H+ + NADH + Pyridoxal 5'-phosphate | cytosol | 1.4.3.5 | 469586.3.peg.4753 [g568] | -
THZPSN: thiazole phosphate synthesis | ATP + L-cysteine + 1-deoxy-D-xylulose 5-phosphate + L-tyrosine -> 4-Hydroxy-benzyl alcohol + 4-Methyl-5-(2-phosphoethyl)-thiazole + L-alanine + AMP + CO2 + H2O + H+ + Diphosphate | cytosol | - | 0000000.0.peg.876 [g708] and 0000000.0.peg.878 [g709] and 0000000.0.peg.880 [g710] and 0000000.0.peg.881 [g711] | -
TMPPP: thiamine-phosphate diphosphorylase | 2-Methyl-4-amino-5-hydroxymethylpyrimidine diphosphate + 4-Methyl-5-(2-phosphoethyl)-thiazole + H+ -> Diphosphate + Thiamin monophosphate | cytosol | 2.5.1.3 | 0000000.0.peg.877 [g718] or 0000000.0.peg.882 [g719] | -
TMPK: thiamine-phosphate kinase | ATP + Thiamin monophosphate -> ADP + Thiamine diphosphate | cytosol | 2.7.4.16 | 0000000.0.peg.4949 [g717] | -
GLUTRS: Glutamyl-tRNA synthetase | ATP + L-glutamate(1-) + tRNA (Glu) -> AMP + L-Glutamyl-tRNA(Glu) + Diphosphate | cytosol | 6.1.1.17 | 0000000.0.peg.1658 [g365] | -
OHPBAT: O-Phospho-4-hydroxy-L-threonine:2-oxoglutarate aminotransferase | L-glutamate(1-) + 2-Oxo-3-hydroxy-4-phosphobutanoate <-> 2-Oxoglutarate + O-Phospho-4-hydroxy-L-threonine | cytosol | 2.6.1.52 | 0000000.0.peg.318 [g551] | -
4HTHRS: 4-Hydroxy-L-threonine synthase | H2O + O-Phospho-4-hydroxy-L-threonine -> 4-Hydroxy-L-threonine + phosphate | cytosol | 4.2.3.1 | 0000000.0.peg.4368 [g17] | -
AMPMS2: 4-amino-2-methyl-5-phosphomethylpyrimidine synthetase | 5-amino-1-(5-phospho-D-ribosyl)imidazole + H2O + NAD+ -> 4-Amino-2-methyl-5-phosphomethylpyrimidine + 2 Formate + 3 H+ + NADH | cytosol | - | 469586.3.peg.879 [g110] | -
PMPK: phosphomethylpyrimidine kinase | 4-Amino-2-methyl-5-phosphomethylpyrimidine + ATP -> 2-Methyl-4-amino-5-hydroxymethylpyrimidine diphosphate + ADP | cytosol | 2.7.4.7 | 0000000.0.peg.675 [g398] | -
APRAUR: 5-amino-6-(5-phosphoribosylamino)uracil reductase | 5-Amino-6-(5-phosphoribosylamino)uracil + H+ + NADPH -> 5-Amino-6-(5-phosphoribitylamino)uracil + NADP+ | cytosol | 1.1.1.193 | 0000000.0.peg.3526 [g119] | -
PMDPHT: pyrimidine phosphatase | 5-Amino-6-(5-phosphoribitylamino)uracil + H2O -> 4-(1-D-Ribitylamino)-5-aminouracil + phosphate | cytosol | 3.1.3.- | - | -
RBFSa: riboflavin synthase | 4-(1-D-Ribitylamino)-5-aminouracil + 3,4-dihydroxy-2-butanone 4-phosphate -> 6,7-Dimethyl-8-(1-D-ribityl)lumazine + 2 H2O + phosphate | cytosol | 2.5.1.9 | 0000000.0.peg.2151 [g645] | -
RBFSb: riboflavin synthase | 2 6,7-Dimethyl-8-(1-D-ribityl)lumazine -> 4-(1-D-Ribitylamino)-5-aminouracil + Riboflavin | cytosol | 2.5.1.9 | 0000000.0.peg.5160 [g646] | -
RBFK: riboflavin kinase | ATP + Riboflavin -> ADP + FMN + H+ | cytosol | 2.7.1.26 | 0000000.0.peg.4683 [g295] | -
FMNAT: FMN adenylyltransferase | ATP + FMN + H+ -> FAD + Diphosphate | cytosol | 2.7.7.2 | 0000000.0.peg.4683 [g295] | -
FMNRx2: FMN reductase | FMN + H+ + NADPH -> Reduced FMN + NADP+ | cytosol | 1.5.1.29 | 0000000.0.peg.4200 [g296] | -
ASP1DC: aspartate 1-decarboxylase | L-aspartate(1-) + H+ -> beta-alanine + CO2 | cytosol | 4.1.1.15 | 0000000.0.peg.2097 [g135] | -
PANTS: pantothenate synthase | beta-alanine + ATP + (R)-Pantoate -> AMP + H+ + (R)-Pantothenate + Diphosphate | cytosol | 6.3.2.1 | 0000000.0.peg.2098 [g562] | -
PNTK: pantothenate kinase | ATP + (R)-Pantothenate -> D-4'-Phosphopantothenate + ADP + H+ | cytosol | 2.7.1.33 | 0000000.0.peg.2039 [g610] | -
ASPO5: L-aspartate oxidase | L-aspartate(1-) + Fumarate -> H+ + Iminoaspartate + Succinate | cytosol | 1.4.3.16 | - | -
QULNS: quinolinate synthase | Dihydroxyacetone phosphate + Iminoaspartate -> 2 H2O + phosphate + quinolinate(2-) | cytosol | 4.1.99.- | 0000000.0.peg.1923 [g643] | -
NNDPR: nicotinate-nucleotide diphosphorylase (carboxylating) | 2 H+ + 5-Phospho-alpha-D-ribose 1-diphosphate + quinolinate(2-) -> CO2 + Nicotinate D-ribonucleotide + Diphosphate | cytosol | 2.4.2.19 | 0000000.0.peg.4737 [g533] | -
ASPO6: L-aspartate oxidase | L-aspartate(1-) + O2 -> Hydrogen peroxide + H+ + Iminoaspartate | cytosol | 1.4.3.16 | 0000000.0.peg.1912 [g140] | -
CBIAT: Cobinamide adenyltransferase | ATP + Cobinamide + H+ <-> Adenosyl cobinamide + triphosphate(5-) | cytosol | 2.5.1.17 | 0000000.0.peg.1589 [g172] | -
CBLAT: cob(I)alamin adenosyltransferase | ATP + Cob(I)alamin + H+ <-> Adenosylcobalamin + triphosphate(5-) | cytosol | 2.5.1.17 | 0000000.0.peg.1589 [g172] | -
DB4PS: 3,4-Dihydroxy-2-butanone-4-phosphate synthase | D-ribulose 5-phosphate(2-) -> 3,4-dihydroxy-2-butanone 4-phosphate + Formate + H+ | cytosol | 4.1.99.12 | 0000000.0.peg.4384 [g216] | -
DPCOAK: dephospho-CoA kinase | ATP + Dephospho-CoA -> ADP + CoA + H+ | cytosol | 2.7.1.24 | 0000000.0.peg.4878 [g247] | -
E4PD: Erythrose 4-phosphate dehydrogenase | D-Erythrose 4-phosphate + H2O + NAD+ <-> 4-Phospho-D-erythronate + 2 H+ + NADH | cytosol | 1.2.1.72 | 0000000.0.peg.2140 [g263] | -
PERD: Erythronate 4-phosphate (4per) dehydrogenase | 4-Phospho-D-erythronate + NAD+ <-> H+ + NADH + 2-Oxo-3-hydroxy-4-phosphobutanoate | cytosol | 1.1.1.290 | 0000000.0.peg.1730 [g573] | -
GTPCI: GTP cyclohydrolase I | GTP + H2O -> 7,8-dihydroneopterin 3'-triphosphate(4-) + Formate + H+ | cytosol | 3.5.4.16 | 0000000.0.peg.2493 [g376] | -
GTPDPK: GTP diphosphokinase | ATP + GTP -> AMP + Guanosine 3-diphosphate 5-triphosphate + H+ | cytosol | 2.7.6.5 | 0000000.0.peg.2420 [g377] or 0000000.0.peg.774 [g378] | -
HMPK1: hydroxymethylpyrimidine kinase (ATP) | 4-Amino-5-hydroxymethyl-2-methylpyrimidine + ATP -> 4-Amino-2-methyl-5-phosphomethylpyrimidine + ADP + H+ | cytosol | 2.7.1.49 | 0000000.0.peg.675 [g398] | -
HPPK2: 6-hydroxymethyl-dihydropterin pyrophosphokinase | 6-hydroxymethyl dihydropterin + ATP -> 6-hydroxymethyl-dihydropterin pyrophosphate + AMP + H+ | cytosol | 2.7.6.3 | 469586.3.peg.1879 [g400] | -
ICHORS: isochorismate synthase | chorismate <-> Isochorismate | cytosol | 5.4.99.6 | 0000000.0.peg.3871 [g406] | -
MALCOAMT: Malonyl-CoA methyltransferase BioC | S-Adenosyl-L-methionine + Malonyl-CoA -> S-Adenosyl-L-homocysteine + Malonyl-CoA methyl ester | cytosol | 2.1.1.197 | - | -
MEPCT: 2-C-methyl-D-erythritol 4-phosphate cytidylyltransferase | 2-C-methyl-D-erythritol 4-phosphate + CTP + H+ -> 4-(cytidine 5-diphospho)-2-C-methyl-D-erythritol + Diphosphate | cytosol | 2.7.7.60 | 0000000.0.peg.1413 [g490] or 0000000.0.peg.2501 [g491] | -
CDPMEK: 4-(cytidine 5-diphospho)-2-C-methyl-D-erythritol kinase | 4-(cytidine 5-diphospho)-2-C-methyl-D-erythritol + ATP -> 2-phospho-4-(cytidine 5-diphospho)-2-C-methyl-D-erythritol + ADP + H+ | cytosol | 2.7.1.148 | 0000000.0.peg.912 [g180] | -
MECDPS: 2-C-methyl-D-erythritol 2,4-cyclodiphosphate synthase | 2-phospho-4-(cytidine 5-diphospho)-2-C-methyl-D-erythritol -> 2-C-methyl-D-erythritol 2,4-cyclodiphosphate + CMP | cytosol | 4.6.1.12 | 0000000.0.peg.2540 [g489] | -
MECDPDH2: 2C-methyl-D-erythritol 2,4 cyclodiphosphate dehydratase | 2-C-methyl-D-erythritol 2,4-cyclodiphosphate + NADH -> 1-hydroxy-2-methyl-2-(E)-butenyl 4-diphosphate + H2O + NAD+ | cytosol | 1.17.7.1 | 0000000.0.peg.4658 [g488] | -
DMPPS: 1-hydroxy-2-methyl-2-(E)-butenyl 4-diphosphate reductase (dmpp) | 1-hydroxy-2-methyl-2-(E)-butenyl 4-diphosphate + H+ + NADH -> Dimethylallyl diphosphate + H2O + NAD+ | cytosol | 1.17.1.2 | 0000000.0.peg.3297 [g246] | -
DMATT: dimethylallyltranstransferase | Dimethylallyl diphosphate + Isopentenyl diphosphate -> Geranyl diphosphate + Diphosphate | cytosol | 2.5.1.1 | 0000000.0.peg.1833 [g244] or 0000000.0.peg.3294 [g245] | -
GRTT: geranyltranstransferase | Geranyl diphosphate + Isopentenyl diphosphate -> Farnesyl diphosphate + Diphosphate | cytosol | 2.5.1.10 | 0000000.0.peg.1833 [g244] or 0000000.0.peg.3294 [g245] | -
UDCPDPS: Undecaprenyl diphosphate synthase | Farnesyl diphosphate + 8 Isopentenyl diphosphate -> 8 Diphosphate + Undecaprenyl diphosphate | cytosol | 2.5.1.31 | - | -
IPDDI: isopentenyl-diphosphate D-isomerase | Isopentenyl diphosphate <-> Dimethylallyl diphosphate | cytosol | 5.3.3.2 | 0000000.0.peg.2452 [g416] | -
IPDPS: 1-hydroxy-2-methyl-2-(E)-butenyl 4-diphosphate reductase (ipdp) | 1-hydroxy-2-methyl-2-(E)-butenyl 4-diphosphate + H+ + NADH -> H2O + Isopentenyl diphosphate + NAD+ | cytosol | 1.17.1.2 | 0000000.0.peg.3297 [g246] | -
MOHMT: 3-methyl-2-oxobutanoate hydroxymethyltransferase | 3-methyl-2-oxobutanoate + H2O + 5,10-Methylenetetrahydrofolate -> 2-Dehydropantoate + 5,6,7,8-Tetrahydrofolate | cytosol | 2.1.2.11 | 0000000.0.peg.776 [g510] | -
NADK: NAD kinase | ATP + NAD+ -> ADP + H+ + NADP+ | cytosol | 2.7.1.23 | 0000000.0.peg.2507 [g524] | -
NADS1: NAD synthase (nh3) | ATP + Deamino-NAD+ + Ammonium -> AMP + H+ + NAD+ + Diphosphate | cytosol | 6.3.1.5 | 0000000.0.peg.38 [g525] | -
PPCDC: phosphopantothenoylcysteine decarboxylase | N-((R)-4-Phosphopantothenoyl)-L-cysteine + H+ -> CO2 + Pantetheine 4'-phosphate | cytosol | 4.1.1.36 | 0000000.0.peg.4399 [g613] | -
PPGPPDP: guanosine-3,5-bis(diphosphate) 3-diphosphatase | H2O + Guanosine 3,5-bis(diphosphate) -> GDP + Diphosphate | cytosol | 3.1.7.2 | 0000000.0.peg.2420 [g377] | -
PYDAMK: pyridoxamine kinase | ATP + Pyridoxamine -> ADP + H+ + Pyridoxamine 5'-phosphate | cytosol | 4.2.3.12 | 0000000.0.peg.2701 [g641] | -
PYDXK: pyridoxal kinase | ATP + Pyridoxal -> ADP + H+ + Pyridoxal 5'-phosphate | cytosol | 1.4.3.6 | 0000000.0.peg.2701 [g641] | -
PYDXNK: pyridoxine kinase | ATP + Pyridoxine -> ADP + H+ + Pyridoxine 5'-phosphate | cytosol | 3.4.2.1 | 0000000.0.peg.2701 [g641] | -
SUCBZS: O-succinylbenzoate-CoA synthase | 2-Succinyl-6-hydroxy-2,4-cyclohexadiene-1-carboxylate -> H2O + o-Succinylbenzoate | cytosol | 4.2.1.- | 0000000.0.peg.3874 [g676] | -
SUCBZL: o-succinylbenzoate-CoA ligase | ATP + CoA + o-Succinylbenzoate -> AMP + Diphosphate + O-Succinylbenzoyl-CoA | cytosol | 6.2.1.26 | 0000000.0.peg.3875 [g675] | -
NPHS: naphthoate synthase | O-Succinylbenzoyl-CoA -> CoA + 1,4-Dihydroxy-2-naphthoate | cytosol | 4.1.3.36 | 0000000.0.peg.3873 [g538] | -
DHNAOT4: 1,4-dihydroxy-2-naphthoate octaprenyltransferase | 1,4-Dihydroxy-2-naphthoate + H+ + all-trans-Octaprenyl diphosphate -> 2-Demethylmenaquinol 8 + CO2 + Diphosphate | cytosol | 2.5.1.74 | 0000000.0.peg.3246 [g230] | -